Arginine and proline metabolism in an organism or community that the file does not name
Subsystem of SRR9205698.asm1 (Gibbons-Lab/2021_microbiome_course_data), a genome-scale metabolic model of an organism or community that the file does not name. It holds 26 reactions and 21 genes.
The model file names no subsystems; reactions are grouped by the subsystem or pathway that their identifiers have in BiGG, VMH, KEGG or MetaCyc, so a group may be only a fragment of its pathway.

1. 4-aminobutyrate transaminase (ABTA), EC 2.6.1.19
   4-Aminobutanoate + 2-Oxoglutarate -> L-Glutamate + Succinic semialdehyde  (cytosol)
   Genes: k141_37_148

2. Acetylornithine transaminase (ACOTA), EC 2.6.1.11
   N2-Acetyl-L-ornithine + 2-Oxoglutarate <-> N-Acetyl-L-glutamate 5-semialdehyde + L-Glutamate  (cytosol)
   Genes: k141_37_148 or k141_64_13

3. N-acetyl-g-glutamyl-phosphate reductase (AGPR), EC 1.2.1.38
   N-Acetyl-L-glutamate 5-semialdehyde + Nicotinamide adenine dinucleotide phosphate + Phosphate <-> N-Acetyl-L-glutamyl 5-phosphate + H+ + Nicotinamide adenine dinucleotide phosphate - reduced  (cytosol)
   Genes: k141_37_120

4. Glutamate 5-kinase (GLU5K), EC 2.7.2.11
   ATP + L-Glutamate -> ADP + L-Glutamate 5-phosphate  (cytosol)
   Genes: k141_14_63 or k141_14_64

5. Glutamate-5-semialdehyde dehydrogenase (G5SD), EC 1.2.1.41
   L-Glutamate 5-phosphate + H+ + Nicotinamide adenine dinucleotide phosphate - reduced -> L-Glutamate 5-semialdehyde + Nicotinamide adenine dinucleotide phosphate + Phosphate  (cytosol)
   Genes: k141_14_63

6. L-glutamate 5-semialdehyde dehydratase (spontaneous) (G5SADs)
   L-Glutamate 5-semialdehyde -> 1-Pyrroline-5-carboxylate + H2O + H+  (cytosol)
   Genes: none (spontaneous)

7. Pyrroline-5-carboxylate reductase (P5CR), EC 1.5.1.2
   1-Pyrroline-5-carboxylate + 2 H+ + Nicotinamide adenine dinucleotide phosphate - reduced -> Nicotinamide adenine dinucleotide phosphate + L-Proline  (cytosol)
   Genes: k141_28_166

8. Ornithine cyclodeaminase (ORNCD), EC 4.3.1.12
   Ornithine <-> Ammonium + L-Proline  (cytosol)
   Genes: k141_37_128

9. Pyrroline-5-carboxylate reductase(nadh) (P5CRx), EC 1.5.1.2, 1.5.99.8
   1-Pyrroline-5-carboxylate + 2 H+ + Nicotinamide adenine dinucleotide - reduced -> Nicotinamide adenine dinucleotide + L-Proline  (cytosol)
   Genes: k141_28_166

10. Ornithine transaminase (ORNTA), EC 2.6.1.13
   2-Oxoglutarate + Ornithine <-> L-Glutamate 5-semialdehyde + L-Glutamate  (cytosol)
   Genes: k141_37_148 or k141_64_13

11. Glutamate 5 semialdehyde dehydrogenase (G5SD2), EC 1.2.1.41
   L-Glutamate 5-phosphate + H+ + Nicotinamide adenine dinucleotide - reduced -> L-Glutamate 5-semialdehyde + Nicotinamide adenine dinucleotide + Phosphate  (cytosol)
   Genes: k141_14_63

12. Acetylglutamate kinase (ACGK), EC 2.7.2.8
   N-Acetyl-L-glutamate + ATP -> N-Acetyl-L-glutamyl 5-phosphate + ADP  (cytosol)
   Genes: k141_37_150

13. Acetylornithine deacetylase (ACODA), EC 3.5.1.14, 3.5.1.16
   N2-Acetyl-L-ornithine + H2O -> Acetate + Ornithine  (cytosol)
   Genes: k141_66_75

14. Ornithine carbamoyltransferase (OCBT), EC 2.1.3.3
   Carbamoyl phosphate + Ornithine <-> L-Citrulline + H+ + Phosphate  (cytosol)
   Genes: k141_1_36 or k141_37_149

15. Argininosuccinate synthase (ARGSS), EC 6.3.4.5
   L-Aspartate + ATP + L-Citrulline -> AMP + N(omega)-(L-Arginino)succinate + H+ + Diphosphate  (cytosol)
   Genes: k141_37_119 or k141_37_152

16. Argininosuccinate lyase (ARGSL), EC 4.3.2.1
   N(omega)-(L-Arginino)succinate <-> L-Arginine + Fumarate  (cytosol)
   Genes: k141_37_152

17. Arginine decarboxylase (ARGDC), EC 4.1.1.19
   L-Arginine + H+ -> Agmatine + CO2  (cytosol)
   Genes: k141_28_70

18. Agmatinase (AGMT), EC 3.5.3.11
   Agmatine + H2O -> Putrescine + Urea  (cytosol)
   Genes: k141_1_181

19. Putrescine Transaminase (PTRCTA), EC 2.6.1.29, 2.6.1.82
   2-Oxoglutarate + Putrescine -> 4-Aminobutanal + L-Glutamate  (cytosol)
   Genes: k141_64_13

20. Arginine racemase (ARGR)
   L-Arginine <-> D-Arginine  (cytosol)
   Genes: k141_52_40

21. Ornithine Decarboxylase (ORNDC), EC 4.1.1.17
   H+ + Ornithine -> CO2 + Putrescine  (cytosol)
   Genes: k141_28_70

22. Aminopeptidase (pro-gly) (AMPTASEPG)
   H2O + L-Prolinylglycine -> Glycine + L-Proline  (cytosol)
   Genes: k141_42_176

23. Carbamoyl-phosphate synthase (glutamine-hydrolysing) (CBPS), EC 6.3.5.5
   2 ATP + L-Glutamine + H2O + Bicarbonate -> 2 ADP + Carbamoyl phosphate + L-Glutamate + 2 H+ + Phosphate  (cytosol)
   Genes: k141_1_36 or k141_1_43 or k141_1_44 or (k141_1_43 and k141_1_44)

24. L hydroxyproline reductase  NADP (HPROb), EC 1.5.1.12, 1.5.1.2
   L 1 Pyrroline 3 hydroxy 5 carboxylate + 2 H+ + Nicotinamide adenine dinucleotide phosphate - reduced <-> Trans 4 Hydroxy L proline + Nicotinamide adenine dinucleotide phosphate  (cytosol)

25. L-1-pyrroline-3-hydroxy-5-carboxylate dehydrogenase (PHCD), EC 1.2.1.88, 1.5.1.12
   L 1 Pyrroline 3 hydroxy 5 carboxylate + 2 H2O + Nicotinamide adenine dinucleotide -> L erythro 4 Hydroxyglutamate + H+ + Nicotinamide adenine dinucleotide - reduced  (cytosol)

26. L erythro 4 Hydroxyglutamate2 oxoglutarate aminotransferase (EHGLAT), EC 2.6.1.23
   2-Oxoglutarate + L erythro 4 Hydroxyglutamate -> 4 Hydroxy 2 oxoglutarate + L-Glutamate  (cytosol)
   Genes: k141_1_157 or k141_39_24

Genes: k141_37_148, k141_37_150, k141_66_75, k141_64_13, k141_1_181, k141_37_120, k141_42_176, k141_28_70, k141_52_40, k141_37_152, k141_37_119, k141_1_36, k141_1_43, k141_1_44, k141_1_157, k141_39_24, k141_14_63, k141_14_64, k141_37_149, k141_37_128, k141_28_166